EMBL GEMs Acinetobacter radioresistens DSM 6976 NBRC 102413 CIP 103788, a genome-scale metabolic model of Acinetobacter radioresistens DSM 6976 NBRC 102413 CIP 103788: subsystems with one or two reactions
The model file names no subsystems; reactions are grouped by the subsystem or pathway that their identifiers have in BiGG, VMH, KEGG or MetaCyc, so a group may be only a fragment of its pathway.

Glycolysis
1. Dehydrogluconokinase, EC 2.7.1.13
   ATP + 2 H+ + 2-Dehydro-D-gluconate -> ADP + 6-Phospho-2-dehydro-D-gluconate  (cytosol)
2. Phosphogluconate 2 dehydrogenase, EC 1.1.1.43
   Nicotinamide adenine dinucleotide phosphate - reduced + 6-Phospho-2-dehydro-D-gluconate <-> 6-Phospho-D-gluconate + 2 H+ + Nicotinamide adenine dinucleotide phosphate  (cytosol)
   Genes: WP_005014893.1

Benzoate degradation
1. 3-oxoadipyl-CoA thiolase, EC 2.3.1.174
   Coenzyme A + 3-Oxoadipyl-CoA -> Acetyl-CoA + Succinyl-CoA  (cytosol)
   Genes: WP_005026186.1

Urea cycle and metabolism of amino groups
1. 4-Aminobutyraldehyde:NAD+ oxidoreductase, EC 1.2.1.3
   4-Aminobutanal + H2O + Nicotinamide adenine dinucleotide phosphate -> 4-Aminobutanoate + 2 H+ + Nicotinamide adenine dinucleotide phosphate - reduced  (cytosol)
   Genes: WP_005026321.1

Carbohydrate Metabolism
1. Acetolactate decarboxylase, EC 4.1.1.5
   (S)-2-Acetolactate + H+ -> CO2 + R Acetoin  (cytosol)

Nucleotides and nucleic acids
1. Deoxycytidine kinase, EC 2.7.1.145, 2.7.1.213, 2.7.1.74
   ATP + Deoxycytidine -> ADP + DCMP + H+  (cytosol)
2. Deoxyinosine kinase
   ATP + Deoxyinosine -> ADP + DIMP  (cytosol)

IMP Biosynthesis
1. Phosphoribosylaminoimidazole carboxylase, EC 4.1.1.21
   5-amino-1-(5-phospho-D-ribosyl)imidazole + CO2 <-> 5-amino-1-(5-phospho-D-ribosyl)imidazole-4-carboxylate + H+  (cytosol)
   Genes: purE and WP_005023868.1

TCA cycle
1. Pyruvate dehydrogenase (dihydrolipoamide dehydrogenase) reversible, EC 1.8.1.4
   Nicotinamide adenine dinucleotide + Dihydrolipoamide -> H+ + Nicotinamide adenine dinucleotide - reduced + Lipoamide  (cytosol)
   Genes: WP_005021313.1 or WP_005025012.1
2. Oxoglutarate dehydrogenase (lipoamide), EC 1.2.4.2
   2-Oxoglutarate + H+ + Lipoamide <-> CO2 + S Succinyldihydrolipoamide  (cytosol)
   Genes: WP_005025010.1

Redox Metabolism
1. Aldehyde dehydrogenase  formaldehyde  NAD, EC 1.2.1.46
   Formaldehyde + H2O + Nicotinamide adenine dinucleotide -> Formate + 2 H+ + Nicotinamide adenine dinucleotide - reduced  (cytosol)
   Genes: WP_005023926.1 or WP_005026423.1 or WP_080633066.1

Alanine, aspartate and glutamate metabolism
1. Aspartate 4-decarboxylase, EC 4.1.1.12
   L-Aspartate + H+ -> L-Alanine + CO2  (cytosol)
   Genes: WP_005025870.1

Glycine, serine and threonine metabolism
1. Betaine-aldehyde dehydrogenase, EC 1.2.1.8
   Betaine aldehyde + H2O + Nicotinamide adenine dinucleotide -> Glycine betaine + 2 H+ + Nicotinamide adenine dinucleotide - reduced  (cytosol)
   Genes: WP_005026423.1
2. SER AL, EC 4.3.1.19
   L-Serine -> H+ + Pyruvate + Ammonia  (cytosol)
   Genes: ilvA

Alternate Carbon and Nitrogen source, Amines and Polyamines Metabolism
1. Betaine-aldehyde dehydrogenase, EC 1.2.1.8
   Betaine aldehyde + H2O + Nicotinamide adenine dinucleotide phosphate -> Glycine betaine + 2 H+ + Nicotinamide adenine dinucleotide phosphate - reduced  (cytosol)
   Genes: WP_005026423.1
2. CHOLINE-SULFATASE-RXN, EC 3.1.6.6
   H2O + Choline sulfate -> Choline + H+ + Sulfate  (cytosol)
   Genes: WP_005027322.1

Aromatic Compound degradation
1. Benzoylsuccinyl-CoA thiolase
   Coenzyme A + 4 H+ + O-Succinylbenzoyl-CoA <-> Succinyl-CoA + Benzoyl-CoA  (cytosol)
2. Succinyl:benzoate CoA transferase
   4 H+ + Succinyl-CoA + Benzoate <-> Succinate + Benzoyl-CoA  (cytosol)

Other Amino Acid Metabolism
1. Choline dehydrogenase, EC 1.1.1.1
   Choline + Nicotinamide adenine dinucleotide -> Betaine aldehyde + H+ + Nicotinamide adenine dinucleotide - reduced  (cytosol)

Transport, ABC system
1. Choline sulfate ABC transporter
   ATP [cytosol] + H2O [cytosol] + Choline sulfate [periplasm] -> ADP [cytosol] + H+ [cytosol] + Phosphate [cytosol] + Choline sulfate [cytosol]

Pyrimidine metabolism
1. DCTP deaminase, EC 3.5.4.13
   CTP + H+ + H2O -> Ammonium + UTP  (cytosol)
   Genes: WP_005018739.1

Purine metabolism
1. Deoxyguanosine kinase, EC 2.7.1.113, 2.7.1.145, 2.7.1.74
   ATP + Deoxyguanosine -> ADP + DGMP + H+  (cytosol)

Phenylacetyl-CoA pathway
1. 1,2-Dihydroxy-1,2-dihydrophenylacetyl-CoA Hydratase/Isomerase/Ketothiolase complex
   Coenzyme A + 2 H2O + 1,2-Dihydroxy-1,2-dihydrophenylacetyl-CoA -> (3S)-3-Hydroxyadipyl-CoA + Acetyl-CoA + H+ + H2  (cytosol)
   Genes: WP_005025922.1 and WP_005025929.1 and WP_005026186.1

Riboflavin metabolism
1. GTP cyclohydrolase II
   GTP + 3 H2O -> Formate + 2 H+ + Diphosphate + 2 5 Diamino 6 hydroxy 4 5 phosphoribosylamino pyrimidine  (cytosol)
   Genes: WP_005017730.1 or WP_005024388.1
2. Diaminohydroxyphosphoribosylaminopyrimidine deaminase
   H+ + H2O + 2 5 Diamino 6 hydroxy 4 5 phosphoribosylamino pyrimidine -> 5-Amino-6-(5'-phosphoribosylamino)uracil + Ammonium  (cytosol)
   Genes: WP_051005726.1

Tetrahydrobiopterin
1. 6,7-dihydropteridine reductase, EC 1.5.1.34
   H+ + Nicotinamide adenine dinucleotide - reduced + 6,7-Dihydrobiopterin -> Nicotinamide adenine dinucleotide + Tetrahydrobiopterin  (cytosol)
   Genes: WP_005026240.1

Valine, leucine and isoleucine degradation
1. 3-hydroxyacyl-CoA dehydratase (3-hydroxyisobutyryl-CoA) (mitochondria), EC 4.2.1.17
   H2O + 2-Methylprop-2-enoyl-CoA -> (S)-3-Hydroxyisobutyryl-CoA  (cytosol)

Energy Metabolism
1. Quinon:iron(III) oxidoreductase
   2 Fe3+ [extracellular space] + Ubiquinol [cytosol] -> 2 Fe2+ [extracellular space] + 2 H+ [extracellular space] + Ubiquinone [cytosol]

Membrane bioenergetics
1. FMN reductase  NADPH dependent
   FMN + H+ + Nicotinamide adenine dinucleotide phosphate - reduced -> Nicotinamide adenine dinucleotide phosphate + Flavin mononucleotide reduced  (cytosol)

Galactose metabolism
1. Beta-glucuronidase (tryptophanyl)
   H2O + Tryptophanyl-beta-D-glucuronide -> D-Glucuronate + H+ + L-Tryptophan  (cytosol)
2. Glucuronosyltransferase (tryptophanyl)
   L-Tryptophan + UDP-D-glucuronate <-> UDP + Tryptophanyl-beta-D-glucuronide  (cytosol)

Glyoxylate and dicarboxylate metabolism
1. Glyoxylate oxidase
   Glyoxylate + H2O + Nicotinamide adenine dinucleotide -> 2 H+ + Nicotinamide adenine dinucleotide - reduced + Oxalate  (cytosol)
   Genes: WP_005026321.1 or WP_005026423.1 or WP_080633066.1

Glycerolipid metabolism
1. D-Glyceraldehyde dehydrogenase, EC 1.2.1.3
   D-Glyceraldehyde + H2O + Nicotinamide adenine dinucleotide -> (R)-Glycerate + 2 H+ + Nicotinamide adenine dinucleotide - reduced  (cytosol)
   Genes: WP_005026321.1 or WP_005026423.1 or WP_080633066.1

Glutathione metabolism
1. Glutathione peridoxase, EC 1.11.1.9
   2 Reduced glutathione + Hydrogen peroxide -> Oxidized glutathione + 2 H2O  (cytosol)
   Genes: DOM24_RS08090 or WP_005023666.1
2. Glutathione hydralase (periplasmic), EC 3.4.19, 3.4.19.13
   Reduced glutathione + H2O -> Cys-Gly + L-Glutamate  (cytosol)

Putative Transporters
1. 3-hydroxycinnamic acid transport via proton symport, reversible
   3-hydroxycinnamic acid [extracellular space] + H+ [extracellular space] <-> 3-hydroxycinnamic acid [cytosol] + H+ [cytosol]
   Genes: WP_005023956.1
2. 3-(3-hydroxyphenyl)propionate transport via proton symport, reversible
   3-(3-hydroxy-phenyl)propionate [extracellular space] + H+ [extracellular space] <-> 3-(3-hydroxy-phenyl)propionate [cytosol] + H+ [cytosol]
   Genes: WP_005023956.1

Terpenoid backbone biosynthesis
1. Hydroxymethylglutaryl-CoA lyase, EC 4.1.3.4
   Hydroxymethylglutaryl CoA -> Acetoacetate + Acetyl-CoA  (cytosol)
   Genes: WP_005024857.1

Channel-type facilitator
1. Potassium transport out via proton antiport
   Potassium [cytosol] + H+ [extracellular space] -> H+ [cytosol] + Potassium [extracellular space]
   Genes: DOM24_RS01265 or DOM24_RS01245 or WP_005023088.1 or WP_005023090.1

Polyprenyl Metabolism
1. 2C-methyl-D-erythritol 2,4 cyclodiphosphate dehydratase
   2-C-methyl-D-erythritol 2,4-cyclodiphosphate + H+ -> 1-hydroxy-2-methyl-2-(E)-butenyl 4-diphosphate + H2O  (cytosol)
   Genes: ispG

Photosynthesis
1. Mehler reaction, EC 1.6.3.2
   H+ + Nicotinamide adenine dinucleotide phosphate - reduced + 0.5 O2 -> H2O + Nicotinamide adenine dinucleotide phosphate  (cytosol)
   Genes: WP_005026635.1

Propanoate metabolism
1. (S)-Methylmalonate semialdehyde:NAD+ oxidoreductase (CoA-propanoylating), EC 1.2.1.27
   Coenzyme A + Nicotinamide adenine dinucleotide + (S)-Methylmalonate semialdehyde -> CO2 + Nicotinamide adenine dinucleotide - reduced + Propanoyl-CoA  (cytosol)
   Genes: WP_005025916.1

Starch and sucrose metabolism
1. Maltose phosphorylase, EC 2.4.1.8
   Maltose + Phosphate -> D-Glucose + Beta D Glucose 1 phosphate  (cytosol)

Other
1. Ammomnium proton dissociation
   H+ + Ammonia <-> Ammonium  (cytosol)
   Genes: none (spontaneous)

Biomass and maintenance functions
1. Nucleoside-triphosphatase (ATP), EC 3.6.4.9
   ATP + H2O -> ADP + H+ + Phosphate  (cytosol)
   Genes: ftsH or WP_005021343.1 or dnaK
2. ATP maintenance requirement, EC 3.6.1.15, 3.6.1.3, 3.6.1.5
   ATP + H2O -> ADP + H+ + Phosphate  (cytosol)
   Genes: none (spontaneous)

Central Metabolism
1. 3-oxoacid CoA-transferase (Succinyl-CoA: acetoacetate), EC 2.8.3.5
   Acetoacetate + Succinyl-CoA -> Acetoacetyl-CoA + Succinate  (cytosol)
   Genes: (WP_005024854.1 and WP_005024856.1) or (WP_005024856.1 and WP_005027375.1)

Amino Acid Metabolism
1. Ornithine transacetylase, EC 2.3.1.35
   N2-Acetyl-L-ornithine + L-Glutamate <-> N-Acetyl-L-glutamate + Ornithine  (cytosol)
   Genes: WP_005021380.1
2. Phosphoserine:homoserine phosphotransferase
   L-Homoserine + O-Phospho-L-serine -> O-Phospho-L-homoserine + L-Serine  (cytosol)
   Genes: WP_005025685.1

Aromatic Acid Breakdown
1. Phenylacetic acid transport via outer membrane porin
   Phenylacetic acid [extracellular space] <-> Phenylacetic acid [periplasm]
   Genes: WP_005023202.1 or WP_005026113.1

Gluconeogenesis
1. Pyruvate dehydrogenase (lipoamide), EC 1.2.4.1
   H+ + Pyruvate + Lipoamide -> CO2 + S-Acetyldihydrolipoamide  (cytosol)
   Genes: WP_005024048.1
2. Pyruvate dehydrogenase (dihydrolipoamide) reversible, EC 2.3.1.12
   Coenzyme A + S-Acetyldihydrolipoamide <-> Acetyl-CoA + Dihydrolipoamide  (cytosol)
   Genes: WP_005024050.1

Phenylalanine metabolism
1. Phenylacetyl-CoA oxygenase/reductase
   H2 + O2 + Phenylacetyl-CoA -> 1,2-Dihydroxy-1,2-dihydrophenylacetyl-CoA  (cytosol)
   Genes: paaB and WP_005014249.1 and paaD and WP_005025926.1 and WP_005025928.1

Homogentisate Pathway
1. L-Phenylalanine,tetrahydrobiopterin:oxygen oxidoreductase (4-hydroxylating) Phenylalanine, tyrosine and tryptophan biosynthesis EC:1.14.16.1
   O2 + L-Phenylalanine + Tetrahydrobiopterin -> H2O + L-Tyrosine + 6,7-Dihydrobiopterin  (cytosol)

Respiration
1. Polyphosphate kinase
   ATP + Diphosphate -> ADP + Inorganic triphosphate  (cytosol)
   Genes: ppk1 or WP_005023111.1
2. Polyphosphate kinase
   ATP + Phosphate -> ADP + Diphosphate  (cytosol)
   Genes: WP_005023111.1

Vitamin B6 metabolism
1. Pyridoxine oxidase, EC 1.4.3.5
   O2 + Pyridoxine -> Hydrogen peroxide + Pyridoxal  (cytosol)
   Genes: WP_005024060.1

Pyridoxine Metabolism
1. Pyridoxal oxidase, EC 1.4.3.5
   2 Hydrogen peroxide + Pyridoxamine -> 2 H2O + Ammonium + 0.5 O2 + Pyridoxal  (cytosol)
   Genes: WP_005024060.1

Oxidoreduction of electron transfer metabolites
1. Succinyl-coA reductase (NADPH), EC 1.2.1.76
   H+ + Nicotinamide adenine dinucleotide phosphate - reduced + Succinyl-CoA <-> Coenzyme A + Nicotinamide adenine dinucleotide phosphate + Succinic semialdehyde  (cytosol)
   Genes: DOM24_RS08715

Cofactor and Prosthetic Group Metabolism
1. Hydrogen peroxide reductase (thioredoxin), EC 1.11.1.16
   Hydrogen peroxide + Reduced thioredoxin -> 2 H2O + Oxidized thioredoxin  (cytosol)
   Genes: WP_005023666.1 or (trxA and WP_005027032.1)

Thiamine metabolism
1. Thiaminase, EC 3.5.99.2
   H2O + Thiamin -> 4-Amino-5-hydroxymethyl-2-methylpyrimidine + 4-Methyl-5-(2-hydroxyethyl)-thiazole + H+  (cytosol)
   Genes: WP_005017903.1

Tryptophan metabolism
1. Tryptophan transaminase, EC 2.6.1.27
   2-Oxoglutarate + L-Tryptophan <-> L-Glutamate + Indolepyruvate  (cytosol)
   Genes: WP_005023964.1 or WP_005025811.1 or WP_005027190.1

UREA CYCLE
1. Urease, EC 3.5.1.5
   2 H+ + H2O + Urea -> CO2 + 2 Ammonium  (cytosol)
   Genes: ureA and WP_005019652.1 and WP_005019662.1 and WP_005019664.1 and ureG and WP_005026626.1 and WP_005026629.1